iJL197 (jclachance/iJL208): genome-scale metabolic model of an organism or community that the file does not name
File iJL208_2018_12_07_12:46:20.json in the GitHub repository jclachance/iJL208.

The model has 363 reactions, 350 metabolites and 201 genes. Metabolites by compartment: cytosol 265, extracellular space 85.

Subsystems (reactions, genes):
- Extracellular exchange: 83, 0
- Transport: 64, 42
- Nucleotide Salvage Pathway: 62, 31
- tRNA Charging: 22, 26
- Membrane Lipid Metabolism: 17, 13
- Amino acid salvage: 17, 7
- Cofactor and Prosthetic Group Biosynthesis: 16, 14
- Inorganic Ion Transport and Metabolism: 15, 11
- Glycolysis/Gluconeogenesis: 12, 15
- Alternate Carbon Metabolism: 11, 13
- Cell Enveloppe Biosynthesis: 10, 4
- Glycerophospholipid Metabolism: 5, 4
- Folate Metabolism: 5, 3
- Pentose Phosphate Pathway: 5, 5
- Intracellular demand: 4, 0
- Reactions with no subsystem: 4, 1
- Oxydoreduction balance: 4, 3
- Pyruvate Metabolism: 3, 3
- Biomass and maintenance functions: 1, 0
- Energy Metabolism: 1, 8
- Sulfur Metabolism: 1, 1
- Exchange and demand reactions: 1, 0

Biomass reaction Biomass objective function: 0.501149 L-Alanyl-tRNA(Ala) + 0.10969 L-Arginyl-tRNA(Arg) + 0.237151 L-Asparaginyl-tRNA(Asn) + 0.215942 L-Aspartyl-tRNA(Asp) + 0.264309 ATP + 0.0207928 Calcium + 0.0235053 Chloride + 0.0141403 Co2+ + 0.100758 CTP + 0.0131139 Cu2+ + 0.0225456 L-Cysteinyl-tRNA(Cys) + 0.0181164 dATP + 0.00726675 dCTP + 0.00638056 dGTP + 0.018655 dTTP + 0.286069 L-Glutamyl-tRNA(Glu) + 0.524201 Glycyl-tRNA(Gly) + 0.116568 GTP + 0.0462917 L-Histidyl-tRNA(His) + 0.349182 L-Isoleucyl-tRNA(Ile) + 0.0213138 potassium + 0.33252 L-Leucyl-tRNA(Leu) + 0.373455 L-Lysine-tRNA (Lys) + 0.0884883 L-Methionyl-tRNA (Met) + 0.0342865 magnesium + 0.0151686 Mn2+ + 0.00521037 Molybdate + 0.036248 Sodium + 0.0461976 Ammonium + 0.0141981 Nickel + 0.11983 L-Phenylalanyl-tRNA(Phe) + 0.137718 L-Prolyl-tRNA(Pro) + 0.303266 L-Seryl-tRNA(Ser) + 0.266496 L-Threonyl-tRNA(Thr) + 0.0167442 L-Tryptophanyl-tRNA(Trp) + 0.0821225 L-Tyrosyl-tRNA(Tyr) + 0.211314 UTP + 0.331687 L-Valyl-tRNA(Val) + 0.0127403 Zinc => 0.0504187 Diphosphate + 0.501149 tRNA(Ala) + 0.10969 tRNA(Arg) + 0.237151 tRNA(Asn) + 0.215942 tRNA(Asp) + 0.0225456 tRNA(Cys) + 0.286069 tRNA (Glu) + 0.524201 tRNA(Gly) + 0.0462917 tRNA(His) + 0.349182 tRNA(Ile) + 0.33252 tRNA(Leu) + 0.373455 tRNA(Lys) + 0.0884883 tRNA(Met) + 0.11983 tRNA(Phe) + 0.137718 tRNA(Pro) + 0.303266 tRNA(Ser) + 0.266496 tRNA(Thr) + 0.0167442 tRNA(Trp) + 0.0821225 tRNA(Tyr) + 0.331687 tRNA(Val)